Purine metabolism in an organism or community that the file does not name
Subsystem of Model Exported from COBRA Toolbox (emilpaulitz/PCM), a genome-scale metabolic model of an organism or community that the file does not name. It holds 57 reactions and 17 genes.

1. 1-(5'-phosphoribosyl)-5-amino-4-(N-succinocarboxamide)-imidazole AMP-lyase (R04559_EXP_1), EC 4.3.2.2
   (2S)-2-[5-amino-1-(5-O-phosphonato-beta-D-ribosyl)imidazole-4-carboxamido]succinate => 5-amino-1-(5-phospho-D-ribosyl)imidazole-4-carboxamide + Fumarate  (chloroplast)
   Genes: ATAre_2_1G41260

2. 1-(5'-phosphoribosyl)-5-amino-4-(N-succinocarboxamide)-imidazole AMP-lyase (R04559_EXP_2), EC 4.3.2.2
   (2S)-2-[5-amino-1-(5-O-phosphonato-beta-D-ribosyl)imidazole-4-carboxamido]succinate => 5-amino-1-(5-phospho-D-ribosyl)imidazole-4-carboxamide + Fumarate  (chloroplast)
   Genes: ATAre_2_4G25890

3. IMP_L-Aspartate ligase (IMPAL_h), EC 6.3.4.4
   Aspartate + Inosine 5-Monophosphate + Guanosine triphosphate => Orthophosphate + 2 H+, proton + adenylo-succinate + Guanosine diphosphate  (chloroplast)
   Genes: ATAre_2_3G52660

4. AMP aminohydrolase (R00181)
   Adenosine 5-monophosphate + H2O, water + H+, proton => Inosine 5-Monophosphate + Ammonia  (chloroplast)
   Note: Evidence and GPR from Uniprot or BRENDA

5. IMP 1,2-hydrolase (decyclizing) (R01127), EC 3.5.4.10
   H2O, water + Inosine 5-Monophosphate => 5-Formamidoimidazole-4-carboxamide ribotide  (chloroplast)
   Genes: ATAre_2_2G33930

6. IMP 1,2-hydrolase (decyclizing) (reversible) (R01127_REV), EC 3.5.4.10
   5-Formamidoimidazole-4-carboxamide ribotide => H2O, water + Inosine 5-Monophosphate  (chloroplast)
   Genes: ATAre_2_2G33930

7. ATP pyrophosphohydrolase (R00087)
   H2O, water + Adenosine 5-triphosphate => Adenosine 5-monophosphate + Diphosphate, Pyrophosphate + H+, proton  (chloroplast)

8. ATP:AMP phosphotransferase (R00127), EC 2.7.4.3
   Adenosine 5-monophosphate + Adenosine 5-triphosphate => 2 Adenosine 5-diphosphate  (chloroplast)
   Genes: ATAre_2_5G35380

9. ATP:AMP phosphotransferase (reversible) (R00127_REV), EC 2.7.4.3
   2 Adenosine 5-diphosphate => Adenosine 5-monophosphate + Adenosine 5-triphosphate  (chloroplast)
   Genes: ATAre_2_5G35380

10. ATP:GDP phosphotransferase (R00330), EC 2.7.4.6
   Adenosine 5-triphosphate + Guanosine diphosphate => Adenosine 5-diphosphate + Guanosine triphosphate  (chloroplast)
   Genes: ATAre_2_5G61400

11. ATP:nucleoside-diphosphate phosphotransferase (reversible) (R00331_REV), EC 2.7.4.6
   Adenosine 5-diphosphate + Nucleoside triphosphate => Adenosine 5-triphosphate + H+, proton + NDP  (chloroplast)
   Genes: ATAre_2_5G61400

12. ATP:nucleoside-diphosphate phosphotransferase (R00331), EC 2.7.4.6
   Adenosine 5-triphosphate + H+, proton + NDP => Adenosine 5-diphosphate + Nucleoside triphosphate  (chloroplast)
   Genes: ATAre_2_5G61400

13. ATP:GMP phosphotransferase (reversible) (R00332_REV)
   Adenosine 5-diphosphate + 2 H+, proton + Guanosine diphosphate => Adenosine 5-triphosphate + GMP  (chloroplast)
   Note: Imported from aragem model, gpr from Uniprot

14. ATP:GMP phosphotransferase (R00332)
   Adenosine 5-triphosphate + GMP => Adenosine 5-diphosphate + 2 H+, proton + Guanosine diphosphate  (chloroplast)
   Note: Imported from aragem model, gpr from Uniprot

15. ATP:IDP phosphotransferase (reversible) (R00722_REV), EC 2.7.4.6
   Adenosine 5-diphosphate + ITP => Adenosine 5-triphosphate + H+, proton + IDP  (chloroplast)
   Genes: ATAre_2_5G61400

16. ATP:GTP 3'-diphosphotransferase (R00429_EXP_1)
   Adenosine 5-triphosphate + Guanosine triphosphate => Adenosine 5-monophosphate + Guanosine 3'-diphosphate 5'-triphosphate  (chloroplast)
   Genes: ATAre_2_1G49090
   Note: Imported from aragem model, gpr from Uniprot

17. ATP:GTP 3'-diphosphotransferase (R00429_EXP_2)
   Adenosine 5-triphosphate + Guanosine triphosphate => Adenosine 5-monophosphate + Guanosine 3'-diphosphate 5'-triphosphate  (chloroplast)
   Genes: ATAre_2_3G22980
   Note: Imported from aragem model, gpr from Uniprot

18. ATP:adenylylsulfate 3'-phosphotransferase (R00509)
   Adenosine 5-triphosphate + 3 H+, proton + Adenosine 5-phosphosulfate => Adenosine 5-diphosphate + 3'-Phosphoadenylyl sulfate  (chloroplast)
   Genes: ATAre_2_2G15590
   Note: Imported from aragem model, gpr from Uniprot

19. ATP:dAMP phosphotransferase (reversible) (R01547_REV_EXP_1)
   Adenosine 5-diphosphate + dADP => Adenosine 5-triphosphate + dAMP  (chloroplast)
   Genes: ATAre_2_5G35380

20. ATP:IDP phosphotransferase (R00722), EC 2.7.4.6
   Adenosine 5-triphosphate + H+, proton + IDP => Adenosine 5-diphosphate + ITP  (chloroplast)
   Genes: ATAre_2_5G61400

21. ATP:dAMP phosphotransferase (reversible) (R01547_REV_EXP_2)
   Adenosine 5-diphosphate + dADP => Adenosine 5-triphosphate + dAMP  (chloroplast)
   Genes: ATAre_2_5G46440

22. ATP:dADP phosphotransferase (R01137), EC 2.7.4.6
   Adenosine 5-triphosphate + dADP => Adenosine 5-diphosphate + dATP  (chloroplast)
   Genes: ATAre_2_5G61400

23. ATP:dIDP phosphotransferase (reversible) (R03530_REV)
   Adenosine 5-diphosphate + dITP => Adenosine 5-triphosphate + H+, proton + dIDP  (chloroplast)
   Genes: ATAre_2_5G61400

24. ATP:guanosine 5'-phosphotransferase (R01228)
   Adenosine 5-triphosphate + H+, proton + Guanosine => Adenosine 5-diphosphate + GMP  (chloroplast)
   Note: Evidence and GPR from Uniprot or BRENDA

25. xanthosine-5'-phosphate:ammonia ligase (AMP-forming) (R01230)
   Adenosine 5-triphosphate + Xanthosine 5'-phosphate + Ammonia => Adenosine 5-monophosphate + Diphosphate, Pyrophosphate + 2 H+, proton + GMP  (chloroplast)
   Note: Evidence and GPR from Uniprot or BRENDA

26. 5-phosphoribosylamine:diphosphate phospho-alpha-D-ribosyltransferase (glutamate-amidating) (R01072_EXP_1), EC 2.4.2.14
   Diphosphate, Pyrophosphate + Glutamate + 5-phospho-beta-D-ribosylaminium => H2O, water + Glutamine + 5-Phosphoribosyl 1-pyrophosphate  (chloroplast)
   Genes: ATAre_2_2G16700

27. (S)-ureidoglycolate amidohydrolase (decarboxylating) (R00469)
   H2O, water + 2 H+, proton + (S)-Ureidoglycolate => Glyoxylate + CO2, carbon dioxide + 2 Ammonia  (chloroplast)
   Note: Evidence and GPR from Uniprot or BRENDA

28. 1-(5-phospho-D-ribosyl)-5-amino-4-imidazolecarboxylate carboxy-lyase (reversible) (R04209_REV), EC 4.1.1.21
   5-Aminoimidazole ribonucleotide + CO2, carbon dioxide => H+, proton + 5-amino-1-(5-phosphonato-D-ribosyl)imidazolium-4-carboxylate  (chloroplast)
   Genes: ATAre_2_2G36500

29. D-Ribose 1,5-phosphomutase (reversible) (R01057_REV)
   2 H+, proton + D-Ribose 5-phosphate => alpha-D-Ribose 1-phosphate  (chloroplast)
   Genes: ATAre_2_5G50170

30. D-Ribose 1,5-phosphomutase (R01057)
   alpha-D-Ribose 1-phosphate => 2 H+, proton + D-Ribose 5-phosphate  (chloroplast)
   Genes: ATAre_2_5G50170

31. IMP:NAD+ oxidoreductase (R01130)
   H2O, water + H+, proton + Inosine 5-Monophosphate + NAD+ => NADH + Xanthosine 5'-phosphate  (chloroplast)
   Note: Evidence and GPR from Uniprot or BRENDA

32. IMP:NAD+ oxidoreductase (reversible) (R01130_REV)
   NADH + Xanthosine 5'-phosphate => H2O, water + H+, proton + Inosine 5-Monophosphate + NAD+  (chloroplast)
   Note: Evidence and GPR from Uniprot or BRENDA

33. ADP-ribose ribophosphohydrolase (R01054_EXP_1)
   H2O, water + ADP-ribose => Adenosine 5-monophosphate + 4 H+, proton + D-Ribose 5-phosphate  (chloroplast)
   Genes: ATAre_2_2G40880
   Note: Imported from aragem model, gpr from Uniprot

34. adenosine aminohydrolase (R01560)
   H2O, water + H+, proton + Adenosine => Inosine + Ammonia  (chloroplast)
   Note: Evidence and GPR from Uniprot or BRENDA

35. inosine ribohydrolase (R01770)
   H2O, water + Inosine => Hypoxanthine + D-Ribose  (chloroplast)
   Note: Evidence and GPR from Uniprot or BRENDA

36. inosine:phosphate alpha-D-ribosyltransferase (R01863)
   Orthophosphate + 2 H+, proton + Inosine => Hypoxanthine + alpha-D-Ribose 1-phosphate  (chloroplast)
   Note: Evidence and GPR from Uniprot or BRENDA

37. adenosine:phosphate alpha-D-ribosyltransferase (reversible) (R01561_REV)
   Adenine + alpha-D-Ribose 1-phosphate => Orthophosphate + 2 H+, proton + Adenosine  (chloroplast)
   Note: Evidence and GPR from Uniprot or BRENDA

38. adenosine:phosphate alpha-D-ribosyltransferase (R01561)
   Orthophosphate + 2 H+, proton + Adenosine => Adenine + alpha-D-Ribose 1-phosphate  (chloroplast)
   Note: Evidence and GPR from Uniprot or BRENDA

39. ATP:dGDP phosphotransferase (R01857)
   Adenosine 5-triphosphate + H+, proton + dGDP => Adenosine 5-diphosphate + dGTP  (chloroplast)
   Genes: ATAre_2_5G61400

40. guanosine:phosphate alpha-D-ribosyltransferase (R02147)
   Orthophosphate + 2 H+, proton + Guanosine => Guanine + alpha-D-Ribose 1-phosphate  (chloroplast)
   Note: Evidence and GPR from Uniprot or BRENDA

41. allantoate amidinohydrolase (decarboxylating) (R02423)
   H2O, water + H+, proton + Allantoate => (S)-Ureidoglycine + CO2, carbon dioxide + Ammonia  (chloroplast)
   Note: Evidence and GPR from Uniprot or BRENDA

42. ureidoglycine aminohydrolase; (R05554)
   H2O, water + H+, proton + (S)-Ureidoglycine => (S)-Ureidoglycolate + Ammonia  (chloroplast)
   Note: Evidence and GPR from Uniprot or BRENDA

43. ATP:dIDP phosphotransferase (R03530)
   Adenosine 5-triphosphate + H+, proton + dIDP => Adenosine 5-diphosphate + dITP  (chloroplast)
   Genes: ATAre_2_5G61400

44. 1-(5-phospho-D-ribosyl)-5-amino-4-imidazolecarboxylate carboxy-lyase (R04209), EC 4.1.1.21
   H+, proton + 5-amino-1-(5-phosphonato-D-ribosyl)imidazolium-4-carboxylate => 5-Aminoimidazole ribonucleotide + CO2, carbon dioxide  (chloroplast)
   Genes: ATAre_2_2G36500

45. ADP-ribose ribophosphohydrolase (R01054_EXP_2)
   H2O, water + ADP-ribose => Adenosine 5-monophosphate + 4 H+, proton + D-Ribose 5-phosphate  (chloroplast)
   Genes: ATAre_2_4G19150
   Note: Imported from aragem model, gpr from Uniprot

46. 5-phosphoribosylamine:diphosphate phospho-alpha-D-ribosyltransferase (glutamate-amidating) (reversible) (R01072_REV_EXP_1), EC 2.4.2.14
   H2O, water + Glutamine + 5-Phosphoribosyl 1-pyrophosphate => Diphosphate, Pyrophosphate + Glutamate + 5-phospho-beta-D-ribosylaminium  (chloroplast)
   Genes: ATAre_2_2G16700

47. 5-phosphoribosylamine:diphosphate phospho-alpha-D-ribosyltransferase (glutamate-amidating) (R01072_EXP_2), EC 2.4.2.14
   Diphosphate, Pyrophosphate + Glutamate + 5-phospho-beta-D-ribosylaminium => H2O, water + Glutamine + 5-Phosphoribosyl 1-pyrophosphate  (chloroplast)
   Genes: ATAre_2_4G41690

48. 5-phosphoribosylamine:diphosphate phospho-alpha-D-ribosyltransferase (glutamate-amidating) (reversible) (R01072_REV_EXP_2), EC 2.4.2.14
   H2O, water + Glutamine + 5-Phosphoribosyl 1-pyrophosphate => Diphosphate, Pyrophosphate + Glutamate + 5-phospho-beta-D-ribosylaminium  (chloroplast)
   Genes: ATAre_2_4G41690

49. 5-phosphoribosylamine:diphosphate phospho-alpha-D-ribosyltransferase (glutamate-amidating) (R01072_EXP_3), EC 2.4.2.14
   Diphosphate, Pyrophosphate + Glutamate + 5-phospho-beta-D-ribosylaminium => H2O, water + Glutamine + 5-Phosphoribosyl 1-pyrophosphate  (chloroplast)
   Genes: ATAre_2_4G45700

50. 5-phosphoribosylamine:diphosphate phospho-alpha-D-ribosyltransferase (glutamate-amidating) (reversible) (R01072_REV_EXP_3), EC 2.4.2.14
   H2O, water + Glutamine + 5-Phosphoribosyl 1-pyrophosphate => Diphosphate, Pyrophosphate + Glutamate + 5-phospho-beta-D-ribosylaminium  (chloroplast)
   Genes: ATAre_2_4G45700

51. rxn01375 (R01885)
   H2O, water + ADP-ribose => Adenosine 5-monophosphate + 2 H+, proton + alpha-D-Ribose 1-phosphate  (chloroplast)
   Genes: ATAre_2_4G19150
   Note: Imported from aragem model, gpr from Uniprot

52. allantoate amidinohydrolase (R02422)
   H2O, water + Allantoate => Urea + (S)-Ureidoglycolate  (chloroplast)
   Note: Evidence and GPR from Uniprot or BRENDA

53. (S)-allantoin amidohydrolase (R02425)
   H2O, water + (S)-Allantoin => Allantoate  (chloroplast)
   Note: Evidence and GPR from Uniprot or BRENDA

54. ATP:dAMP phosphotransferase (R01547_EXP_1)
   Adenosine 5-triphosphate + dAMP => Adenosine 5-diphosphate + dADP  (chloroplast)
   Genes: ATAre_2_5G35380

55. ATP:dAMP phosphotransferase (R01547_EXP_2)
   Adenosine 5-triphosphate + dAMP => Adenosine 5-diphosphate + dADP  (chloroplast)
   Genes: ATAre_2_5G46440

56. N6-(1,2-dicarboxyethyl)AMP AMP-lyase (fumarate-forming) (R01083_EXP_1), EC 4.3.2.2
   adenylo-succinate => Adenosine 5-monophosphate + Fumarate  (chloroplast)
   Genes: ATAre_2_1G41260

57. N6-(1,2-dicarboxyethyl)AMP AMP-lyase (fumarate-forming) (R01083_EXP_2), EC 4.3.2.2
   adenylo-succinate => Adenosine 5-monophosphate + Fumarate  (chloroplast)
   Genes: ATAre_2_4G25890